One subsystem of Gut microbiome atlas model msp_1787, a genome-scale metabolic model of Prevotella salivae (metagenomic species pangenome msp_1787): 3 reactions.
The model file names no subsystems; reactions are grouped by the subsystem or pathway that their identifiers have in BiGG, VMH, KEGG or MetaCyc, so a group may be only a fragment of its pathway.

1. D-Fructose-6-phosphate D-erythrose-4-phosphate-lyase, EC 4.1.2.9, 4.1.2.22
   Phosphate + H+ + D-fructose-6-phosphate -> H2O + Acetylphosphate + D-Erythrose4-phosphate  (cytosol)

2. D-Fructose 6-phosphate:D-glyceraldehyde-3-phosphate glycolaldehyde, EC 2.2.1.1
   D-fructose-6-phosphate + Glyceraldehyde3-phosphate <-> D-Xylulose5-phosphate + D-Erythrose4-phosphate  (cytosol)

3. Sedoheptulose 1,7-bisphosphate D-glyceraldehyde-3-phosphate-lyase, EC 4.1.2.13
   Sedoheptulose 1,7-bisphosphate <-> Glycerone-phosphate + D-Erythrose4-phosphate  (cytosol)

Subsystem: Carbon fixation in photosynthetic organisms